KBase model GCF_000439455.1: Starch and sucrose metabolism
Organism: Spiroplasma diminutum CUAS-1
3 reactions and 3 genes.
The model file names no subsystems; reactions are grouped by the subsystem or pathway that their identifiers have in BiGG, VMH, KEGG or MetaCyc, so a group may be only a fragment of its pathway.

reaction | equation | compartment | EC | gene rule | PMID
cellobiose glucohydrolase | H2O + CELB → 2 beta-D-Glucose | cytosol | 3.2.1.21 | SDIMI_RS02755 and SDIMI_RS02720 | -
alpha,alpha-Trehalose-6-phosphate phosphoglucohydrolase | H2O + Trehalose 6-phosphate ⇌ D-Glucose + D-glucose-6-phosphate | cytosol | 3.2.1.122, 3.2.1.93 | SDIMI_RS02625 | -
cellobiose glucohydrolase | H2O + CELB → 2 D-Glucose | cytosol | 3.2.1.21, 3.2.1.74 | SDIMI_RS02755 and SDIMI_RS02720 | -

Genes: SDIMI_RS02755, SDIMI_RS02720, SDIMI_RS02625